One subsystem of KBase model GCF_001484065.1, a genome-scale metabolic model of Pannonibacter phragmitetus: 3 reactions and 6 genes.
The model file names no subsystems; reactions are grouped by the subsystem or pathway that their identifiers have in BiGG, VMH, KEGG or MetaCyc, so a group may be only a fragment of its pathway.

1. D-Gluconate:NADP+ 5-oxidoreductase, EC 1.1.1.69
   NADP + GLCN <=> NADPH + H+ + 5-Dehydrogluconate  (cytosol)
   Genes: APZ00_RS12350 and APZ00_RS07075

2. L-Idonate:NADP oxidoreductase, EC 1.1.1.128, 1.1.1.264
   NADP + L-Idonate <=> NADPH + H+ + 5-Dehydrogluconate  (cytosol)
   Genes: APZ00_RS00105 and APZ00_RS24195 and APZ00_RS07070 and APZ00_RS12340

3. L-Idonate:NAD oxidoreductase, EC 1.1.1.264, 1.1.1.366
   NAD + L-Idonate <=> NADH + H+ + 5-Dehydrogluconate  (cytosol)
   Genes: APZ00_RS00105 and APZ00_RS07070 and APZ00_RS24195 and APZ00_RS12340

Subsystem: L-idonate degradation